1196177.3 (emmamglass/PATHGENN): Taurine and hypotaurine metabolism
Organism: Listeria monocytogenes serotype 1/2a str. 95-0093
4 reactions and 9 genes.
The model file names no subsystems; reactions are grouped by the subsystem or pathway that their identifiers have in BiGG, VMH, KEGG or MetaCyc, so a group may be only a fragment of its pathway.
Gene identifiers with a prefix, such as lmn:LM5578_1727, appear to be sequence matches in KEGG and can belong to other species.

1. Acetate Kinase (Ec:2.7.2.1), EC 2.7.2.15
   Acetate + ATP <-> Acetylphosphate + ADP  (cytosol)
   Genes: lmn:LM5578_1727 or achr:C2U31_11105 or lmn:LM5578_1241

2. Acetyl-Coa:Phosphate Acetyltransferase, EC 2.3.1.8
   Phosphate + Acetyl-CoA <-> CoA + Acetylphosphate  (cytosol)
   Genes: lia:JL58_06030 or lmo:lmo2103 or rtg:NCTC13098_06494

3. 3-Sulfino-L-alanine carboxy-lyase, EC 4.1.1.15, 4.1.1.29
   3-Sulfinoalanine + H+ -> Hypotaurine + CO2  (cytosol)
   Genes: lmn:LM5578_2629 or lmn:LM5578_0480 or lmn:LM5578_2562

4. 3-Sulfo-L-Alanine Carboxy-Lyase (Taurine-Forming), EC 4.1.1.-, 4.1.1.15, 4.1.1.29
   L-Cysteate + H+ -> Taurine + CO2  (cytosol)
   Genes: lmn:LM5578_2629 or lmn:LM5578_0480 or lmn:LM5578_2562

Genes: lmn:LM5578_1727, achr:C2U31_11105, lmn:LM5578_1241, lmn:LM5578_2629, lmn:LM5578_0480, lmn:LM5578_2562, lia:JL58_06030, lmo:lmo2103, rtg:NCTC13098_06494